S35_minglc_871_04-11-2021 (andreas-wagner-uzh/community-assembly-2022): Arginine and proline metabolism
Organism: an organism or community that the file does not name
14 reactions.
The model file names no subsystems; reactions are grouped by the subsystem or pathway that their identifiers have in BiGG, VMH, KEGG or MetaCyc, so a group may be only a fragment of its pathway.

reaction | equation | compartment | EC | gene rule | PMID
L-Arginine amidinohydrolase | H2O + L-Arginine -> Ornithine + urea | cytosol | - | - | -
Carbamoyl-phosphate:L-ornithine carbamoyltransferase | Ornithine + cbp -> Phosphate + citr-L | cytosol | - | - | -
L-Arginine iminohydrolase | H2O + L-Arginine <-> NH3 + citr-L | cytosol | - | - | -
L-Ornithine:2-oxo-acid aminotransferase | 2-Oxoglutarate + Ornithine <-> L-Glutamate + glu5sa | cytosol | - | - | -
L-Glutamate 5-semialdehyde:NAD+ oxidoreductase | H2O + NAD + glu5sa <-> NADH + L-Glutamate + H+ | cytosol | - | - | -
L-Ornithine ammonia-lyase(cyclizing) | Ornithine <-> NH3 + L-Proline | cytosol | - | - | -
rxn05129 | Phosphocreatine -> Phosphate + Creatinine | cytosol | - | - | -
L-Arginine,NADPH:oxygen oxidoreductase (nitric-oxide-forming) | NADPH + O2 + L-Arginine + H+ -> H2O + NADP + N-(omega)-Hydroxyarginine | cytosol | - | - | -
D-Proline:oxygen oxidoreductase (deaminating) | O2 + D-Proline -> H2O2 + 1-Pyrroline-2-carboxylate | cytosol | - | - | -
Spermidine:(acceptor) oxidoreductase | H2O + O2 + Spermidine -> H2O2 + 4-Aminobutanal + 1,3-Propanediamine | cytosol | - | - | -
4-Aminobutyraldehyde:NAD+ oxidoreductase | H2O + NADP + 4-Aminobutanal -> NADPH + H+ + 4abut | cytosol | - | - | -
L-Histidine:4-aminobutanoate ligase (AMP-forming) | ATP + L-Histidine + 4abut <-> PPi + AMP + Homocarnosine | cytosol | - | - | -
trans-4-Hydroxy-L-proline:NADP+ 5-oxidoreductase | NADPH + H+ + 3-Hydroxy-L-1-pyrroline-5-carboxylate -> NADP + trans-4-Hydroxy-L-proline | cytosol | - | - | -
trans-4-Hydroxy-L-proline 2-epimerase | trans-4-Hydroxy-L-proline <-> cis-4-Hydroxy-D-proline | cytosol | - | - | -